One subsystem of MegaModel for ASV00081 from 2 GCFs (ModelSEED/ProjectNotebooks), a genome-scale metabolic model of an organism or community that the file does not name: 64 reactions.
The model file names no subsystems; reactions are grouped by the subsystem or pathway that their identifiers have in BiGG, VMH, KEGG or MetaCyc, so a group may be only a fragment of its pathway.

1. meso-2,6-Diaminoheptanedioate diffusion extracellular to periplasm
   meso-2,6-Diaminoheptanedioate [extracellular space] <=> meso-2,6-Diaminoheptanedioate [periplasm]

2. 4-Aminobutanoate diffusion extracellular to periplasm
   4-Aminobutanoate [extracellular space] <=> 4-Aminobutanoate [periplasm]

3. N-acetyl-D-glucosamine diffusion extracellular to periplasm
   N-acetyl-D-glucosamine [extracellular space] <=> N-acetyl-D-glucosamine [periplasm]

4. acetate transporter, periplasmatic
   Acetate [periplasm] <=> Acetate [cytosol]

5. Adenosine Transport Cnt3, periplasmatic
   Adenosine [periplasm] + proton [periplasm] <=> Adenosine [cytosol] + proton [cytosol]

6. Adenosylcobalamin diffusion extracellular to periplasm
   Adenosylcobalamin [extracellular space] <=> Adenosylcobalamin [periplasm]

7. Arabinotriose diffusion extracellular to periplasm
   Arabinotriose [extracellular space] <=> Arabinotriose [periplasm]

8. L-arabinose diffusion extracellular to periplasm
   L-arabinose [extracellular space] <=> L-arabinose [periplasm]

9. Calcium transport via proton antiport, irreversible, periplasmatic
   calcium(2+) [periplasm] + proton [cytosol] => calcium(2+) [cytosol] + proton [periplasm]

10. Cob(I)alamin diffusion extracellular to periplasm
   Cob(I)alamin [extracellular space] <=> Cob(I)alamin [periplasm]

11. Cob(II)alamin diffusion extracellular to periplasm
   Cob(II)alamin [extracellular space] <=> Cob(II)alamin [periplasm]

12. Cob(II)alamin transport via ABC system, periplasmatic
   Cob(II)alamin [periplasm] + ATP [cytosol] + Water [cytosol] => Cob(II)alamin [cytosol] + ADP [cytosol] + proton [cytosol] + hydrogenphosphate [cytosol]

13. cadmium transport out via ABC system, periplasmatic
   Cadmium [cytosol] + ATP [cytosol] + Water [cytosol] => Cadmium [periplasm] + ADP [cytosol] + proton [cytosol] + hydrogenphosphate [cytosol]

14. cadmium transport out via antiport, reversible, periplasmatic
   potassium [periplasm] + Cadmium [cytosol] + proton [periplasm] <=> potassium [cytosol] + Cadmium [periplasm] + proton [cytosol]

15. potassium transport via uniport reversible (facilitated diffusion), periplasmatic
   potassium [periplasm] <=> potassium [cytosol]

16. cobalt transport in/out via permease (no H+), periplasmatic
   Co2+ [cytosol] <=> Co2+ [periplasm]

17. Cytidine Transport in via Proton Symport, Reversible, periplasmatic
   Cytidine [periplasm] + proton [periplasm] <=> Cytidine [cytosol] + proton [cytosol]

18. 2-deoxyadenosine diffusion extracellular to periplasm
   2-deoxyadenosine [extracellular space] <=> 2-deoxyadenosine [periplasm]

19. deoxyadenosine transport in via proton symport reversible, periplasmatic
   2-deoxyadenosine [periplasm] + proton [periplasm] <=> 2-deoxyadenosine [cytosol] + proton [cytosol]

20. deoxycytidine transport in via proton symport reversible, periplasmatic
   Deoxycytidine [periplasm] + proton [periplasm] <=> Deoxycytidine [cytosol] + proton [cytosol]

21. Deoxyinosine diffusion extracellular to periplasm
   Deoxyinosine [extracellular space] <=> Deoxyinosine [periplasm]

22. iron (III) dicitrate transport via ABC system, periplasmatic
   ATP [cytosol] + 2 Citrate [periplasm] + Fe3+ [periplasm] + Water [cytosol] => 2 Citrate [cytosol] + ADP [cytosol] + Fe3+ [cytosol] + proton [cytosol] + hydrogenphosphate [cytosol]

23. Folate diffusion extracellular to periplasm
   Folate [extracellular space] <=> Folate [periplasm]

24. FOLt, periplasmatic
   Folate [periplasm] + proton [periplasm] <=> Folate [cytosol] + proton [cytosol]

25. fumarate irreversible transport via symport, periplasmatic
   Fumarate [periplasm] + proton [periplasm] => Fumarate [cytosol] + proton [cytosol]

26. D-glucose diffusion extracellular to periplasm
   D-glucose [extracellular space] <=> D-glucose [periplasm]

27. L-glutamate diffusion extracellular to periplasm
   L-glutamate [extracellular space] <=> L-glutamate [periplasm]

28. glycerol-3-phosphate transport in via proton symport, periplasmatic
   Glycerol 3-phosphate [periplasm] + proton [periplasm] <=> Glycerol 3-phosphate [cytosol] + proton [cytosol]

29. Guanosine Transport in via Proton Symport Reversible, periplasmatic
   Guanosine [periplasm] + proton [periplasm] <=> Guanosine [cytosol] + proton [cytosol]

30. oxidized glutathione irreversible uniport, periplasmatic
   Oxidized glutathione [periplasm] => Oxidized glutathione [cytosol]

31. D-lactate diffusion extracellular to periplasm
   D-lactate [extracellular space] <=> D-lactate [periplasm]

32. Maltose diffusion extracellular to periplasm
   Maltose [extracellular space] <=> Maltose [periplasm]

33. Mn2+ diffusion extracellular to periplasm
   Mn2+ [extracellular space] <=> Mn2+ [periplasm]

34. Sodium diffusion extracellular to periplasm
   Sodium [extracellular space] <=> Sodium [periplasm]

35. Nicotinic acid transport by proton symport reversible, periplasmatic
   Nicotinate [cytosol] + proton [cytosol] <=> Nicotinate [periplasm] + proton [periplasm]

36. Sodium Proton Antiporter (H:Na Is 1:1), periplasmatic
   Sodium [cytosol] + proton [periplasm] <=> proton [cytosol] + Sodium [periplasm]

37. Transport of Ammonium ion, periplasmatic
   Ammonium [periplasm] <=> Ammonium [cytosol]

38. octadecanoate (n-C18:0) diffusion extracellular to periplasm
   octadecanoate (n-C18:0) [extracellular space] <=> octadecanoate (n-C18:0) [periplasm]

39. Lead diffusion extracellular to periplasm
   Lead [extracellular space] <=> Lead [periplasm]

40. Lead (Pb+2) ABC transporter, periplasmatic
   Lead [cytosol] + ATP [cytosol] + Water [cytosol] => ADP [cytosol] + proton [cytosol] + Lead [periplasm] + hydrogenphosphate [cytosol]

41. Protoheme diffusion extracellular to periplasm
   Protoheme [extracellular space] <=> Protoheme [periplasm]

42. Heme transport via ABC system, periplasmatic
   Protoheme [periplasm] + ATP [cytosol] + Water [cytosol] => Protoheme [cytosol] + ADP [cytosol] + proton [cytosol] + hydrogenphosphate [cytosol]

43. Transport of Orthophosphate, periplasmatic
   hydrogenphosphate [periplasm] + proton [periplasm] <=> proton [cytosol] + hydrogenphosphate [cytosol]

44. Diphosphate export via proton symport, periplasmatic
   proton [cytosol] + Diphosphate [cytosol] => Diphosphate [periplasm] + proton [periplasm]

45. Riboflavin diffusion extracellular to periplasm
   Riboflavin [extracellular space] <=> Riboflavin [periplasm]

46. riboflavin transport in via proton symport reversible, periplasmatic
   Riboflavin [periplasm] + proton [periplasm] <=> proton [cytosol] + Riboflavin [cytosol]

47. L-rhamnose transport via proton symport, periplasmatic
   L-Rhamnose [periplasm] + proton [periplasm] <=> proton [cytosol] + L-Rhamnose [cytosol]

48. D-glucitol diffusion extracellular to periplasm
   D-glucitol [extracellular space] <=> D-glucitol [periplasm]

49. Siroheme diffusion extracellular to periplasm
   Siroheme [extracellular space] <=> Siroheme [periplasm]

50. Siroheme transport via ABC system, periplasmatic
   Siroheme [periplasm] + ATP [cytosol] + Water [cytosol] => Siroheme [cytosol] + ADP [cytosol] + proton [cytosol] + hydrogenphosphate [cytosol]

51. succinate transport via proton symport, periplasmatic
   Succinate [periplasm] + proton [periplasm] <=> proton [cytosol] + Succinate [cytosol]

52. Thymidine diffusion extracellular to periplasm
   Thymidine [extracellular space] <=> Thymidine [periplasm]

53. Thymidine Transport in via Proton Symport Reversible, periplasmatic
   Thymidine [periplasm] + proton [periplasm] <=> proton [cytosol] + Thymidine [cytosol]

54. L-tryptophan diffusion extracellular to periplasm
   L-tryptophan [extracellular space] <=> L-tryptophan [periplasm]

55. tetradecanoate (n-C14:0) diffusion extracellular to periplasm
   tetradecanoate (n-C14:0) [extracellular space] <=> tetradecanoate (n-C14:0) [periplasm]

56. Uridine Transport in via Proton Symport Reversible, periplasmatic
   Uridine [periplasm] + proton [periplasm] <=> proton [cytosol] + Uridine [cytosol]

57. aldehydo-D-xylose diffusion extracellular to periplasm
   aldehydo-D-xylose [extracellular space] <=> aldehydo-D-xylose [periplasm]

58. D-Xylose Reversible Transport, periplasmatic
   aldehydo-D-xylose [periplasm] <=> aldehydo-D-xylose [cytosol]

59. Zinc diffusion extracellular to periplasm
   Zinc [extracellular space] <=> Zinc [periplasm]

60. Major Facilitator(MFS) TCDB:2.A.1.14.6, periplasmatic
   Chloride [periplasm] <=> Chloride [cytosol]

61. Copper transport via ABC system, periplasmatic
   ATP [cytosol] + Cu2+ [periplasm] + Water [cytosol] => Cu2+ [cytosol] + ADP [cytosol] + proton [cytosol] + hydrogenphosphate [cytosol]

62. Copper export via ATPase, periplasmatic
   ATP [cytosol] + Cu2+ [cytosol] + Water [cytosol] => ADP [cytosol] + Cu2+ [periplasm] + proton [cytosol] + hydrogenphosphate [cytosol]

63. magnesium transport via ABC system, periplasmatic
   magnesium [periplasm] + ATP [cytosol] + Water [cytosol] => magnesium [cytosol] + ADP [cytosol] + proton [cytosol] + hydrogenphosphate [cytosol]

64. magnesium transport in/out via permease (no H+), periplasmatic
   magnesium [cytosol] <=> magnesium [periplasm]

Subsystem: Transport, periplasmatic